One subsystem of SRR9206475.asm1 (Gibbons-Lab/2021_microbiome_course_data), a genome-scale metabolic model of an organism or community that the file does not name: 4 reactions and 7 genes.
The model file names no subsystems; reactions are grouped by the subsystem or pathway that their identifiers have in BiGG, VMH, KEGG or MetaCyc, so a group may be only a fragment of its pathway.

1. Fatty acid biosynthesis (n-C14:1)
   Dodecanoyl-ACP (n-C12:0ACP) + 2 H+ + Malonyl-[acyl-carrier protein] + NADPH -> Acyl carrier protein + CO2 + H2O + NADP+ + Cis-tetradec-7-enoyl-[acyl-carrier protein] (n-C14:1)  (cytosol)
   Genes: (k141_266_87 and k141_458_22 and k141_589_25 and k141_798_25) or (k141_266_87 and k141_298_2 and k141_458_22 and k141_589_25 and k141_798_25)
   MetaNetX MNXR99417

2. B-ketoacyl synthetase (octadecanoate), EC 2.3.1.41
   Acetyl-CoA + 23 H+ + 8 Malonyl CoA + 16 NADPH -> 8 CO2 + 9 CoA + 7 H2O + 16 NADP+ + Octadecanoate (n-C18:0)  (cytosol)
   Genes: (k141_266_87 and k141_298_2 and k141_458_22 and k141_547_75) or (k141_266_87 and k141_298_2 and k141_458_22 and k141_589_25 and k141_598_3)
   MetaNetX MNXR100911

3. B-ketoacyl synthetase (n-C18:1)
   Acetyl-CoA + 22 H+ + 8 Malonyl CoA + 15 NADPH -> 8 CO2 + 9 CoA + 7 H2O + 15 NADP+ + Octadecenoate (n-C18:1)  (cytosol)
   Genes: (k141_266_87 and k141_298_2 and k141_458_22 and k141_547_75) or (k141_266_87 and k141_298_2 and k141_458_22 and k141_589_25 and k141_598_3)
   MetaNetX MNXR100915

4. B-ketoacyl synthetase (n-C16:1)
   Acetyl-CoA + 19 H+ + 7 Malonyl CoA + 13 NADPH -> 7 CO2 + 8 CoA + 6 H2O + Hexadecenoate (n-C16:1) + 13 NADP+  (cytosol)
   Genes: (k141_266_87 and k141_298_2 and k141_458_22 and k141_547_75) or (k141_266_87 and k141_298_2 and k141_458_22 and k141_589_25 and k141_598_3)
   MetaNetX MNXR100923

Subsystem: Fatty acid synthesis